# Metabolic pathways - Methanosarcina mazei S-6 (part 4 of 5)
KEGG pathway mmj01100
Organism: Methanosarcina mazei S-6 (Prokaryotes > Archaea > Methanobacteriota > Methanosarcina)
Genes are placed on KEGG's reference pathway by orthology. The organism may not use every step.

UDP-GalNAc biosynthesis, Fru-6P => UDP-GalNAc (module M01002, partly present)
Step 5: N-Acetyl-alpha-D-galactosamine 1-phosphate <=> UDP-N-acetyl-D-galactosamine. UTP + N-Acetyl-alpha-D-galactosamine 1-phosphate <=> Diphosphate + UDP-N-acetyl-D-galactosamine (R10183, EC 2.7.7.83). Catalysed by UDP-N-acetylglucosamine diphosphorylase / glucose-1-phosphate thymidylyltransferase / UDP-N-acetylgalactosamine diphosphorylase / glucosamine-1-phosphate N-acetyltransferase / galactosamine-1-phosphate N-acetyltransferase: MSMAS_0998.

Methionine degradation (module M00035, partly present)
Step 1: L-Methionine <=> S-Adenosyl-L-methionine. Orthophosphate + Diphosphate + S-Adenosyl-L-methionine <=> ATP + L-Methionine + H2O (R00177, EC 2.5.1.6). Catalysed by S-adenosylmethionine synthetase: MSMAS_2609, MSMAS_3166.
Step 2: S-Adenosyl-L-methionine <=> S-Adenosyl-L-homocysteine. S-Adenosyl-L-methionine + DNA cytosine <=> S-Adenosyl-L-homocysteine + 5-Methylcytosine in DNA (R04858, EC 2.1.1.37). Catalysed by DNA (cytosine-5)-methyltransferase 1: MSMAS_1022.
Step 3: S-Adenosyl-L-homocysteine <=> L-Homocysteine. Reaction R00192. No gene is listed for this step.
Step 4: L-Serine + L-Homocysteine <=> L-Cystathionine. Reaction R01290. No gene is listed for this step.

Polyamine biosynthesis, arginine => agmatine => putrescine => spermidine (module M00133, partly present)
Step 1: L-Arginine <=> Agmatine. L-Arginine <=> Agmatine + CO2 (R00566, EC 4.1.1.19). Catalysed by arginine decarboxylase: MSMAS_1014, MSMAS_2113.
Step 2: Agmatine <=> Putrescine. Agmatine + H2O <=> Putrescine + Urea (R01157, EC 3.5.3.11). Catalysed by agmatinase: MSMAS_0382.
Step 3: New starting compound: S-Adenosyl-L-methionine <=> S-Adenosylmethioninamine. Reaction R00178. No gene is listed for this step.
Step 4: S-Adenosylmethioninamine + Putrescine <=> Spermidine. Reaction R01920. No gene is listed for this step.

UDP-Glc biosynthesis, Glc => UDP-Glc (module M00549, partly present)
Step 1: alpha-D-Glucose <=> alpha-D-Glucose 6-phosphate. Reaction R01786 or R02189. No gene is listed for this step.
Step 2: alpha-D-Glucose 6-phosphate <=> D-Glucose 1-phosphate. D-Glucose 1-phosphate <=> alpha-D-Glucose 6-phosphate (R00959, EC 5.4.2.2). Catalysed by phosphomannomutase / phosphoglucomutase: MSMAS_3146.
Step 3: D-Glucose 1-phosphate <=> UDP-glucose. UTP + D-Glucose 1-phosphate <=> Diphosphate + UDP-glucose (R00289, EC 2.7.7.9). Catalysed by UTP--glucose-1-phosphate uridylyltransferase: MSMAS_0171.

Galactose degradation, Leloir pathway, galactose => alpha-D-glucose-1P (module M00632, partly present)
Step 1: D-Galactose <=> alpha-D-Galactose. Reaction R10619. No gene is listed for this step.
Step 2: alpha-D-Galactose <=> alpha-D-Galactose 1-phosphate. Reaction R01092. No gene is listed for this step.
Step 3: alpha-D-Galactose 1-phosphate + UDP-glucose <=> UDP-alpha-D-galactose + D-Glucose 1-phosphate. UDP-glucose + alpha-D-Galactose 1-phosphate <=> D-Glucose 1-phosphate + UDP-alpha-D-galactose (R00955, EC 2.7.7.12). Catalysed by UDPglucose--hexose-1-phosphate uridylyltransferase: MSMAS_0723.
Step 4: UDP-alpha-D-galactose <=> UDP-glucose. UDP-glucose <=> UDP-alpha-D-galactose (R00291, EC 5.1.3.2). Catalysed by UDP-glucose 4-epimerase: MSMAS_0170.

Glycogen degradation, glycogen => glucose-6P (module M00855, partly present)
Step 1: Starch <=> D-Glucose 1-phosphate. Starch + Orthophosphate <=> Amylose + D-Glucose 1-phosphate (R02111, EC 2.4.1.1). Catalysed by glycogen phosphorylase: MSMAS_1573.
Step 2: D-Glucose 1-phosphate <=> D-Glucose 6-phosphate (R08639, EC 5.4.2.2). Catalysed by phosphomannomutase / phosphoglucomutase: MSMAS_3146.

Guanine ribonucleotide degradation, GMP => Urate (module M00959, partly present)
Step 1: GMP <=> Guanosine. GMP + H2O <=> Guanosine + Orthophosphate (R01227, EC 3.1.3.5). Catalysed by 5'/3'-nucleotidase: MSMAS_3272.
Step 2: Guanosine <=> Guanine. Reaction R02147. No gene is listed for this step.
Step 3: Guanine <=> Xanthine. Guanine + H2O <=> Xanthine + Ammonia (R01676, EC 3.5.4.3). Catalysed by guanine deaminase: MSMAS_1985.
Step 4: Xanthine <=> Urate. Reaction R02103 or R02107. No gene is listed for this step.

Further reactions
Acetoacetyl-[acp] <=> (3R)-3-Hydroxybutanoyl-[acyl-carrier protein]. (3R)-3-Hydroxybutanoyl-[acyl-carrier protein] + NADP+ <=> Acetoacetyl-[acp] + NADPH + H+ (R04533, EC 1.1.1.100). Catalysed by 3-oxoacyl-[acyl-carrier protein] reductase: MSMAS_1459.
3-Oxohexanoyl-[acp] <=> (3R)-3-Hydroxyhexanoyl-[acyl-carrier protein]. (3R)-3-Hydroxyhexanoyl-[acyl-carrier protein] + NADP+ <=> 3-Oxohexanoyl-[acp] + NADPH + H+ (R04953, EC 1.1.1.100). Catalysed by 3-oxoacyl-[acyl-carrier protein] reductase: MSMAS_1459.
3-Oxooctanoyl-[acp] <=> (3R)-3-Hydroxyoctanoyl-[acyl-carrier protein]. (3R)-3-Hydroxyoctanoyl-[acyl-carrier protein] + NADP+ <=> 3-Oxooctanoyl-[acp] + NADPH + H+ (R04536, EC 1.1.1.100). Catalysed by 3-oxoacyl-[acyl-carrier protein] reductase: MSMAS_1459.
3-Oxodecanoyl-[acp] <=> (3R)-3-Hydroxydecanoyl-[acyl-carrier protein]. (3R)-3-Hydroxydecanoyl-[acyl-carrier protein] + NADP+ <=> 3-Oxodecanoyl-[acp] + NADPH (R04534, EC 1.1.1.100). Catalysed by 3-oxoacyl-[acyl-carrier protein] reductase: MSMAS_1459.
3-Oxododecanoyl-[acp] <=> (3R)-3-Hydroxydodecanoyl-[acyl-carrier protein]. (3R)-3-Hydroxydodecanoyl-[acyl-carrier protein] + NADP+ <=> 3-Oxododecanoyl-[acp] + NADPH + H+ (R04964, EC 1.1.1.100). Catalysed by 3-oxoacyl-[acyl-carrier protein] reductase: MSMAS_1459.
3-Oxotetradecanoyl-[acp] <=> (3R)-3-Hydroxytetradecanoyl-[acyl-carrier protein]. (3R)-3-Hydroxytetradecanoyl-[acyl-carrier protein] + NADP+ <=> 3-Oxotetradecanoyl-[acp] + NADPH + H+ (R04566, EC 1.1.1.100). Catalysed by 3-oxoacyl-[acyl-carrier protein] reductase: MSMAS_1459.
3-Oxohexadecanoyl-[acp] <=> (3R)-3-Hydroxypalmitoyl-[acyl-carrier protein]. (3R)-3-Hydroxypalmitoyl-[acyl-carrier protein] + NADP+ <=> 3-Oxohexadecanoyl-[acp] + NADPH + H+ (R04543, EC 1.1.1.100). Catalysed by 3-oxoacyl-[acyl-carrier protein] reductase: MSMAS_1459.
3-Oxohexanoyl-CoA <=> Butanoyl-CoA + Acetyl-CoA. Acetyl-CoA + Butanoyl-CoA <=> CoA + 3-Oxohexanoyl-CoA (R01177, EC 2.3.1.9). Catalysed by acetyl-CoA C-acetyltransferase: MSMAS_0435.
Dolichyl phosphate <=> N-Acetyl-D-glucosaminyldiphosphodolichol. UDP-N-acetyl-alpha-D-glucosamine + Dolichyl phosphate <=> UMP + N-Acetyl-D-glucosaminyldiphosphodolichol (R05969, EC 2.7.8.15). Catalysed by UDP-N-acetylglucosamine--dolichyl-phosphate N-acetylglucosaminephosphotransferase: MSMAS_2589.
2-Oxoglutarate <=> L-Glutamate. L-Glutamate + NADP+ + H2O <=> 2-Oxoglutarate + Ammonia + NADPH + H+ (R00248, EC 1.4.1.13, 1.4.1.3). Catalysed by glutamate dehydrogenase (NAD(P)+): MSMAS_0945, MSMAS_1389; glutamate synthase (NADPH) small chain: MSMAS_0649.
7,8-Dihydroneopterin 3'-triphosphate <=> 7,8-Dihydroneopterin. 7,8-Dihydroneopterin 3'-triphosphate + 3 H2O <=> 7,8-Dihydroneopterin + 3 Orthophosphate (R04620, EC 3.1.3.1). Catalysed by alkaline phosphatase: MSMAS_0738.
7,8-Dihydroneopterin <=> 6-(Hydroxymethyl)-7,8-dihydropterin. 7,8-Dihydroneopterin <=> Glycolaldehyde + 6-(Hydroxymethyl)-7,8-dihydropterin (R03504, EC 4.1.2.25). Catalysed by dihydroneopterin aldolase: MSMAS_3259.
6-(Hydroxymethyl)-7,8-dihydropterin <=> 6-Hydroxymethyl-7,8-dihydropterin diphosphate. ATP + 6-(Hydroxymethyl)-7,8-dihydropterin <=> AMP + 6-Hydroxymethyl-7,8-dihydropterin diphosphate (R03503, EC 2.7.6.3). Catalysed by 2-amino-4-hydroxy-6-hydroxymethyldihydropteridine diphosphokinase: MSMAS_1714.
6-(Hydroxymethyl)-7,8-dihydropterin <=> Dihydropteroate. 6-(Hydroxymethyl)-7,8-dihydropterin + 4-Aminobenzoate <=> Dihydropteroate + H2O (R03066, EC 2.5.1.15). Catalysed by dihydropteroate synthase: MSMAS_0863.
6-Hydroxymethyl-7,8-dihydropterin diphosphate <=> Dihydropteroate. 6-Hydroxymethyl-7,8-dihydropterin diphosphate + 4-Aminobenzoate <=> Diphosphate + Dihydropteroate (R03067, EC 2.5.1.15). Catalysed by dihydropteroate synthase: MSMAS_0863.
S-Methyl-5-thio-D-ribose 1-phosphate <=> S-Methyl-5-thio-D-ribulose 1-phosphate (R04420, EC 5.3.1.23). Catalysed by methylthioribose-1-phosphate isomerase: MSMAS_3291.
2,3-Dimethyl-5-phytylquinol <=> gamma-Tocopherol (R07502, EC 5.5.1.24). Catalysed by tocopherol cyclase: MSMAS_0787.
2-Methyl-6-phytylquinol <=> delta-Tocopherol (R07503, EC 5.5.1.24). Catalysed by tocopherol cyclase: MSMAS_0787.
6-Geranylgeranyl-2,3-dimethylbenzene-1,4-diol <=> gamma-Tocotrienol. gamma-Tocotrienol <=> 6-Geranylgeranyl-2,3-dimethylbenzene-1,4-diol (R10624, EC 5.5.1.24). Catalysed by tocopherol cyclase: MSMAS_0787.
6-Geranylgeranyl-2-methylbenzene-1,4-diol <=> delta-Tocotrienol. delta-Tocotrienol <=> 6-Geranylgeranyl-2-methylbenzene-1,4-diol (R10623, EC 5.5.1.24). Catalysed by tocopherol cyclase: MSMAS_0787.
5-Oxopentanoate <=> Glutarate. 5-Oxopentanoate + NAD+ + H2O <=> Glutarate + NADH + H+ (R02401, EC 1.2.1.20). Catalysed by succinate-semialdehyde dehydrogenase / glutarate-semialdehyde dehydrogenase: MSMAS_2359.
alpha-D-Glucose 6-phosphate <=> beta-D-Glucose 6-phosphate (R02739, EC 5.3.1.9). Catalysed by glucose-6-phosphate isomerase, archaeal: MSMAS_2713.
2-Phosphoglycolate <=> Glycolate. 2-Phosphoglycolate + H2O <=> Glycolate + Orthophosphate (R01334, EC 3.1.3.18). Catalysed by phosphoglycolate phosphatase: MSMAS_1353; phosphoglycolate phosphatase: MSMAS_0848.
Glycolate + Oxygen <=> Glyoxylate + Hydrogen peroxide (R00475, EC 1.1.3.15). Catalysed by glycolate dehydrogenase FAD-linked subunit: MSMAS_0024.
3-Ketoglutaryl-[acp] methyl ester <=> 3-Hydroxyglutaryl-[acp] methyl ester. 3-Ketoglutaryl-[acp] methyl ester + NADPH + H+ <=> 3-Hydroxyglutaryl-[acp] methyl ester + NADP+ (R10116, EC 1.1.1.100). Catalysed by 3-oxoacyl-[acyl-carrier protein] reductase: MSMAS_1459.
3-Ketopimeloyl-[acp] methyl ester <=> 3-Hydroxypimeloyl-[acp] methyl ester. 3-Ketopimeloyl-[acp] methyl ester + NADPH + H+ <=> 3-Hydroxypimeloyl-[acp] methyl ester + NADP+ (R10120, EC 1.1.1.100). Catalysed by 3-oxoacyl-[acyl-carrier protein] reductase: MSMAS_1459.
Adenylyl-[sulfur-carrier protein] <=> Thiocarboxy-[sulfur-carrier protein]. [Enzyme]-S-sulfanylcysteine + Adenylyl-[sulfur-carrier protein] + Reduced acceptor <=> AMP + Thiocarboxy-[sulfur-carrier protein] + [Enzyme]-cysteine + Acceptor (R07461, EC 2.8.1.4). Catalysed by tRNA uracil 4-sulfurtransferase: MSMAS_2186.
4-Hydroxy-3-polyprenylbenzoate <=> 2-Polyprenylphenol. 2-Polyprenylphenol + CO2 <=> 4-Hydroxy-3-polyprenylbenzoate (R04985, EC 4.1.1.98). Catalysed by flavin prenyltransferase: MSMAS_2816.
UDP-glucose <=> UDP-glucuronate. UDP-glucose + H2O + 2 NAD+ <=> UDP-glucuronate + 2 NADH + 2 H+ (R00286, EC 1.1.1.22). Catalysed by UDPglucose 6-dehydrogenase: MSMAS_0172.
N-Succinyl-2-L-amino-6-oxoheptanedioate <=> N-Succinyl-LL-2,6-diaminoheptanedioate. N-Succinyl-LL-2,6-diaminoheptanedioate + 2-Oxoglutarate <=> N-Succinyl-2-L-amino-6-oxoheptanedioate + L-Glutamate (R04475, EC 2.6.1.17). Catalysed by acetylornithine/N-succinyldiaminopimelate aminotransferase: MSMAS_3257.
2-Hydroxy-6-ketononatrienedioate <=> 2-Hydroxy-2,4-pentadienoate. 2-Hydroxy-6-ketononatrienedioate + H2O <=> 2-Hydroxy-2,4-pentadienoate + Fumarate (R06789, EC 3.7.1.14). Catalysed by 2-hydroxy-6-oxonona-2,4-dienedioate hydrolase: MSMAS_0778.
Phenylacetic acid <=> Phenylacetyl-CoA. ATP + Phenylacetic acid + CoA <=> AMP + Diphosphate + Phenylacetyl-CoA (R02539, EC 6.2.1.30). Catalysed by phenylacetate-CoA ligase: MSMAS_0637, MSMAS_1850, MSMAS_2068.
L-Formylkynurenine <=> L-Kynurenine. L-Formylkynurenine + H2O <=> Formate + L-Kynurenine (R01959, EC 3.5.1.9). Catalysed by arylformamidase: MSMAS_1901.
(Z)-But-2-ene-1,2,3-tricarboxylate <=> (2S,3R)-3-Hydroxybutane-1,2,3-tricarboxylate. (2S,3R)-3-Hydroxybutane-1,2,3-tricarboxylate <=> (Z)-But-2-ene-1,2,3-tricarboxylate + H2O (R04425, EC 4.2.1.99). Catalysed by aconitate hydratase A / 2-methylisocitrate dehydratase: MSMAS_3139.
L-Leucine <=> 4-Methyl-2-oxopentanoate. L-Leucine + 2-Oxoglutarate <=> 4-Methyl-2-oxopentanoate + L-Glutamate (R01090, EC 2.6.1.42). Catalysed by branched-chain amino acid aminotransferase: MSMAS_0254.
Oxaloacetate <=> L-Aspartate. L-Aspartate + 2-Oxoglutarate <=> Oxaloacetate + L-Glutamate (R00355, EC 2.6.1.1). Catalysed by aspartate aminotransferase: MSMAS_1058, MSMAS_2331.
Indoleglycerol phosphate <=> Indole. Indoleglycerol phosphate <=> Indole + D-Glyceraldehyde 3-phosphate (R02340, EC 4.2.1.20). Catalysed by tryptophan synthase alpha chain: MSMAS_1905; tryptophan synthase beta chain: MSMAS_1904; tryptophan synthase beta chain: MSMAS_0964.
Nitrogen <=> Ammonia. 16 ATP + Nitrogen + 8 Reduced ferredoxin + 8 H+ + 16 H2O <=> 16 Orthophosphate + 16 ADP + 8 Oxidized ferredoxin + 2 Ammonia + Hydrogen (R05185, EC 1.18.6.1). Catalysed by nitrogenase molybdenum-iron protein alpha chain: MSMAS_0595; nitrogenase iron protein NifH: MSMAS_0598; nitrogenase molybdenum-iron protein beta chain: MSMAS_0594.
7,8-Dihydroneopterin 3'-triphosphate <=> 6-Carboxy-5,6,7,8-tetrahydropterin. 7,8-Dihydroneopterin 3'-triphosphate + H2O <=> 6-Carboxy-5,6,7,8-tetrahydropterin + Acetaldehyde + Triphosphate (R09959, EC 4.1.2.50). Catalysed by 6-pyruvoyltetrahydropterin/6-carboxytetrahydropterin synthase: MSMAS_0562.
6-Carboxy-5,6,7,8-tetrahydropterin <=> 7-Carboxy-7-carbaguanine. 6-Carboxy-5,6,7,8-tetrahydropterin <=> 7-Carboxy-7-carbaguanine + Ammonia (R10002, EC 4.3.99.3). Catalysed by 7-carboxy-7-deazaguanine synthase: MSMAS_0563.
7-Carboxy-7-carbaguanine <=> 7-Cyano-7-carbaguanine. 2 ATP + Ammonia + 7-Carboxy-7-carbaguanine <=> 2 AMP + 2 Diphosphate + 7-Cyano-7-carbaguanine (R09978, EC 6.3.4.20). Catalysed by 7-cyano-7-deazaguanine synthase: MSMAS_0565.
5,10-Methylenetetrahydrofolate <=> 5-Methyltetrahydrofolate. 5-Methyltetrahydrofolate + NAD+ <=> 5,10-Methylenetetrahydrofolate + NADH + H+ (R07168, EC 1.5.1.54). Catalysed by methylenetetrahydrofolate reductase (NADH): MSMAS_0865.
Tetrahydrofolate + Acetyl-CoA <=> CO + 5-Methyltetrahydrofolate. Tetrahydrofolate + Acetyl-CoA <=> 5-Methyltetrahydrofolate + CoA + CO (R10243, EC 2.1.1.258, 2.3.1.169). Catalysed by acetyl-CoA decarbonylase/synthase, CODH/ACS complex subunit delta: MSMAS_0626, MSMAS_2600; acetyl-CoA decarbonylase/synthase, CODH/ACS complex subunit gamma: MSMAS_0625, MSMAS_2601.
2-Oxo-3-hydroxy-4-phosphobutanoate <=> O-Phospho-4-hydroxy-L-threonine. O-Phospho-4-hydroxy-L-threonine + 2-Oxoglutarate <=> 2-Oxo-3-hydroxy-4-phosphobutanoate + L-Glutamate (R05085, EC 2.6.1.52). Catalysed by phosphoserine aminotransferase: MSMAS_1804.
Fumarate <=> Succinate. Fumarate + Coenzyme M + Coenzyme B <=> Succinate + Coenzyme M 7-mercaptoheptanoylthreonine-phosphate heterodisulfide (R10660, EC 1.3.4.1). Catalysed by fumarate reductase (CoM/CoB) subunit B: MSMAS_0025.
IMP <=> Inosine. IMP + H2O <=> Inosine + Orthophosphate (R01126, EC 3.1.3.5). Catalysed by 5'/3'-nucleotidase: MSMAS_3272.
AMP <=> Adenosine. AMP + H2O <=> Adenosine + Orthophosphate (R00183, EC 3.1.3.5). Catalysed by 5'/3'-nucleotidase: MSMAS_3272.
Thiamin monophosphate <=> Thiamine. Thiamin monophosphate + H2O <=> Thiamine + Orthophosphate (R02135, EC 3.1.3.1, 3.1.3.100). Catalysed by alkaline phosphatase: MSMAS_0738; ribosome biogenesis GTPase / thiamine phosphate phosphatase: MSMAS_2145.
7,8-Dihydroneopterin 3'-triphosphate <=> 6-Pyruvoyltetrahydropterin. 7,8-Dihydroneopterin 3'-triphosphate <=> 6-Pyruvoyltetrahydropterin + Triphosphate (R04286, EC 4.2.3.12). Catalysed by 6-pyruvoyltetrahydropterin/6-carboxytetrahydropterin synthase: MSMAS_0562.
L-Serine <=> O-Acetyl-L-serine. L-Serine + Acetyl-CoA <=> O-Acetyl-L-serine + CoA (R00586, EC 2.3.1.30). Catalysed by serine O-acetyltransferase: MSMAS_1417, MSMAS_1770.
Ammonia <=> L-Glutamine. ATP + L-Glutamate + Ammonia <=> ADP + Orthophosphate + L-Glutamine (R00253, EC 6.3.1.2). Catalysed by glutamine synthetase: MSMAS_0339, MSMAS_1502.
(2R)-3-Sulfolactate <=> 3-Sulfopyruvate. (2R)-3-Sulfolactate + NAD+ <=> 3-Sulfopyruvate + NADH + H+ (R07136, EC 1.1.1.37). Catalysed by malate dehydrogenase: MSMAS_2716.
3-Sulfopyruvate <=> Sulfoacetaldehyde. 3-Sulfopyruvate <=> Sulfoacetaldehyde + CO2 (R05774, EC 4.1.1.79). Catalysed by sulfopyruvate decarboxylase: MSMAS_1198.
Sulfoacetaldehyde <=> Coenzyme M. [Protein]-S-sulfanyl-L-cysteine + Sulfoacetaldehyde + 4 Reduced ferredoxin + 4 H+ <=> [Protein]-L-cysteine + Coenzyme M + 4 Oxidized ferredoxin (R09153, EC 2.8.1.17). Catalysed by sulfoacetaldehyde sulfurtransferase: MSMAS_1197.
D-Glyceraldehyde <=> D-Glycerate. D-Glyceraldehyde + H2O + Oxidized ferredoxin <=> D-Glycerate + H+ + Reduced ferredoxin (R08571, EC 1.2.7.5). Catalysed by aldehyde:ferredoxin oxidoreductase: MSMAS_0384, MSMAS_1357, MSMAS_2059.
L-Aspartate <=> beta-Alanine. L-Aspartate <=> beta-Alanine + CO2 (R00489, EC 4.1.1.11). Catalysed by tyrosine decarboxylase / aspartate 1-decarboxylase: MSMAS_3345.
O-Phospho-L-homoserine <=> L-Threonine. O-Phospho-L-homoserine + H2O <=> L-Threonine + Orthophosphate (R01466, EC 4.2.3.1). Catalysed by threonine synthase: MSMAS_1018.
1D-myo-Inositol 3-phosphate <=> myo-Inositol. 1D-myo-Inositol 3-phosphate + H2O <=> myo-Inositol + Orthophosphate (R01187, EC 3.1.3.25). Catalysed by myo-inositol-1(or 4)-monophosphatase: MSMAS_1944.
3'-Phosphoadenylyl sulfate <=> Sulfite. Thioredoxin + 3'-Phosphoadenylyl sulfate <=> Thioredoxin disulfide + Sulfite + Adenosine 3',5'-bisphosphate (R02021, EC 1.8.4.8). Catalysed by phosphoadenosine phosphosulfate reductase: MSMAS_0422, MSMAS_1384.
(S)-1-Pyrroline-5-carboxylate <=> L-Proline. L-Proline + NAD+ <=> (S)-1-Pyrroline-5-carboxylate + NADH + H+ (R01248, EC 1.5.1.2). Catalysed by pyrroline-5-carboxylate reductase: MSMAS_0488.
Methanol <=> 2-(Methylthio)ethanesulfonate. Methanol + Coenzyme M <=> 2-(Methylthio)ethanesulfonate + H2O (R09098, EC 2.1.1.246, 2.1.1.90). Catalysed by methanol---5-hydroxybenzimidazolylcobamide Co-methyltransferase: MSMAS_0227, MSMAS_1126, MSMAS_3023; [methyl-Co(III) methanol/glycine betaine-specific corrinoid protein]:coenzyme M methyltransferase: MSMAS_0231, MSMAS_0801, MSMAS_1125, MSMAS_2752; methanol corrinoid protein: MSMAS_0228, MSMAS_1127, MSMAS_3022.
Phosphatidylserine <=> Phosphatidylethanolamine. Phosphatidylserine <=> Phosphatidylethanolamine + CO2 (R02055, EC 4.1.1.65). Catalysed by phosphatidylserine decarboxylase: MSMAS_3261.
L-Arogenate <=> L-Phenylalanine. L-Arogenate <=> L-Phenylalanine + H2O + CO2 (R00691, EC 4.2.1.51). Catalysed by prephenate dehydratase: MSMAS_0932.
L-Ornithine <=> Putrescine. L-Ornithine <=> Putrescine + CO2 (R00670, EC 4.1.1.17). Catalysed by ornithine decarboxylase: MSMAS_1505.
UDP-N-acetyl-D-mannosamine <=> UDP-N-acetyl-D-mannosaminouronate. UDP-N-acetyl-D-mannosamine + 2 NAD+ + H2O <=> UDP-N-acetyl-D-mannosaminouronate + 2 NADH + 2 H+ (R03317, EC 1.1.1.336). Catalysed by UDP-N-acetyl-D-mannosaminuronic acid dehydrogenase: MSMAS_0149.
D-Ribose 5-phosphate <=> 5-Phospho-alpha-D-ribose 1-diphosphate. ATP + D-Ribose 5-phosphate <=> AMP + 5-Phospho-alpha-D-ribose 1-diphosphate (R01049, EC 2.7.6.1). Catalysed by ribose-phosphate pyrophosphokinase: MSMAS_2488.
D-Ribose 5-phosphate + D-Glyceraldehyde 3-phosphate + L-Glutamine <=> Pyridoxal phosphate. D-Ribose 5-phosphate + D-Glyceraldehyde 3-phosphate + L-Glutamine <=> Pyridoxal phosphate + L-Glutamate + 3 H2O + Orthophosphate (R10089, EC 4.3.3.6). Catalysed by pyridoxal 5'-phosphate synthase pdxS subunit: MSMAS_2268; pyridoxal 5'-phosphate synthase pdxT subunit: MSMAS_2267.
3-Oxostearoyl-[acp] <=> (3R)-3-Hydroxyoctadecanoyl-[acyl-carrier protein]. 3-Oxostearoyl-[acp] + NADPH + H+ <=> (3R)-3-Hydroxyoctadecanoyl-[acyl-carrier protein] + NADP+ (R07763, EC 1.1.1.100). Catalysed by 3-oxoacyl-[acyl-carrier protein] reductase: MSMAS_1459.
CoA <=> Acyl-carrier protein. CoA + Apo-[acyl-carrier protein] <=> Adenosine 3',5'-bisphosphate + Acyl-carrier protein (R01625, EC 2.7.8.-). Catalysed by 4'-phosphopantetheinyl transferase: MSMAS_0693.
3-Oxopropanoate <=> beta-Alanine. beta-Alanine + 2-Oxoglutarate <=> 3-Oxopropanoate + L-Glutamate (R00908, EC 2.6.1.19). Catalysed by 4-aminobutyrate aminotransferase: MSMAS_1281.
Propanoyl-CoA <=> Propanoyl phosphate. Propanoyl-CoA + Orthophosphate <=> Propanoyl phosphate + CoA (R00921, EC 2.3.1.8). Catalysed by phosphate acetyltransferase: MSMAS_0810.
2,5-Dichloro-4-oxohex-2-enedioate <=> 2,5-Dichloro-carboxymethylenebut-2-en-4-olide. 2,5-Dichloro-carboxymethylenebut-2-en-4-olide + H2O <=> 2,5-Dichloro-4-oxohex-2-enedioate (R06835, EC 3.1.1.45). Catalysed by carboxymethylenebutenolidase: MSMAS_2274.
L-Glutamate <=> L-Glutamine. L-Glutamine + H2O <=> L-Glutamate + Ammonia (R00256, EC 3.5.1.2, 6.3.5.5). Catalysed by carbamoyl-phosphate synthase large subunit: MSMAS_1290; carbamoyl-phosphate synthase small subunit: MSMAS_1289; phosphoribosylformylglycinamidine synthase subunit PurQ / glutaminase: MSMAS_1920.
2-Oxoglutarate <=> L-Glutamate. 2 L-Glutamate + NADP+ <=> L-Glutamine + 2-Oxoglutarate + NADPH + H+ (R00114, EC 1.4.1.13). Catalysed by glutamate synthase (NADPH) small chain: MSMAS_0649.
2-Oxoglutarate <=> L-Glutamate. L-Glutamate + NAD+ + H2O <=> 2-Oxoglutarate + Ammonia + NADH + H+ (R00243, EC 1.4.1.3). Catalysed by glutamate dehydrogenase (NAD(P)+): MSMAS_0945, MSMAS_1389.
(4R)-4-Hydroxy-2-oxoglutarate <=> L-erythro-4-Hydroxyglutamate. L-erythro-4-Hydroxyglutamate + 2-Oxoglutarate <=> (4R)-4-Hydroxy-2-oxoglutarate + L-Glutamate (R05052, EC 2.6.1.1). Catalysed by aspartate aminotransferase: MSMAS_1058, MSMAS_2331.
Glyoxylate <=> Glycolate. Glycolate + Acceptor <=> Glyoxylate + Reduced acceptor (R00476, EC 1.1.99.14). Catalysed by glycolate dehydrogenase FAD-linked subunit: MSMAS_0024.
Ammonia <=> Hydroxylamine. Ammonia + NAD+ + H2O <=> Hydroxylamine + NADH + H+ (R00143, EC 1.7.99.1). Catalysed by hydroxylamine reductase: MSMAS_1144, MSMAS_1473.
Acetate <=> Acetyl-CoA. ATP + Acetate + CoA <=> ADP + Acetyl-CoA + Orthophosphate (R00229, EC 6.2.1.13). Catalysed by acetate---CoA ligase (ADP-forming) subunit alpha: MSMAS_0944; acetate---CoA ligase (ADP-forming) subunit beta: MSMAS_0812.
Acetate <=> Acetyl adenylate. ATP + Acetate <=> Diphosphate + Acetyl adenylate (R00316, EC 6.2.1.1). Catalysed by acetyl-CoA synthetase: MSMAS_1509.
Acetyl adenylate <=> Acetyl-CoA. Acetyl adenylate + CoA <=> AMP + Acetyl-CoA (R00236, EC 6.2.1.1). Catalysed by acetyl-CoA synthetase: MSMAS_1509.
alpha-D-Ribose 1,2-cyclic phosphate 5-phosphate <=> D-Ribose 1,5-bisphosphate. alpha-D-Ribose 1,2-cyclic phosphate 5-phosphate + H2O <=> D-Ribose 1,5-bisphosphate (R10205, EC 3.1.4.55). Catalysed by phosphoribosyl 1,2-cyclic phosphate phosphodiesterase: MSMAS_0452.
(S)-Lactate <=> (R)-Lactate (R01450, EC 5.1.2.1). Catalysed by lactate racemase: MSMAS_2397, MSMAS_2398.
Acetyl phosphate <=> Acetate. Acetyl phosphate + H2O <=> Acetate + Orthophosphate (R00317, EC 3.6.1.7). Catalysed by acylphosphatase: MSMAS_1950.
L-Cysteate <=> 3-Sulfopyruvate. L-Cysteate + 2-Oxoglutarate <=> 3-Sulfopyruvate + L-Glutamate (R02433, EC 2.6.1.1). Catalysed by aspartate aminotransferase: MSMAS_1058, MSMAS_2331.
D-Alanine <=> D-Alanyl-D-alanine. ATP + 2 D-Alanine <=> ADP + Orthophosphate + D-Alanyl-D-alanine (R01150, EC 6.3.2.4). Catalysed by D-alanine-D-alanine ligase: MSMAS_0251.
3-Sulfinylpyruvate <=> 3-Sulfino-L-alanine. 3-Sulfino-L-alanine + 2-Oxoglutarate <=> 3-Sulfinylpyruvate + L-Glutamate (R02619, EC 2.6.1.1). Catalysed by aspartate aminotransferase: MSMAS_1058, MSMAS_2331.
L-Cysteine + [Enzyme]-cysteine <=> [Enzyme]-S-sulfanylcysteine. [Enzyme]-cysteine + L-Cysteine <=> [Enzyme]-S-sulfanylcysteine + L-Alanine (R07460, EC 2.8.1.7). Catalysed by cysteine desulfurase: MSMAS_1222, MSMAS_2727.
Mercaptopyruvate <=> L-Cysteine. L-Cysteine + 2-Oxoglutarate <=> Mercaptopyruvate + Glutamate (R00896, EC 2.6.1.1). Catalysed by aspartate aminotransferase: MSMAS_1058, MSMAS_2331.
Phosphoenolpyruvate <=> Pyruvate. Nucleoside triphosphate + Pyruvate <=> NDP + Phosphoenolpyruvate (R02320, EC 2.7.1.40). Catalysed by pyruvate kinase: MSMAS_0602.
Phosphoenolpyruvate <=> Enolpyruvoyl-2-diphospho-5'-guanosine. Phosphoenolpyruvate + GTP <=> Enolpyruvoyl-2-diphospho-5'-guanosine + Diphosphate (R12646, EC 2.7.7.105). Catalysed by 2-phospho-L-lactate/phosphoenolpyruvate guanylyltransferase: MSMAS_2205.
Enolpyruvoyl-2-diphospho-5'-guanosine <=> Dehydro coenzyme F420-0. Enolpyruvoyl-2-diphospho-5'-guanosine + 7,8-Didemethyl-8-hydroxy-5-deazariboflavin <=> GMP + Dehydro coenzyme F420-0 (R12648, EC 2.7.8.28). Catalysed by LPPG:FO 2-phospho-L-lactate transferase: MSMAS_2813.
L-Threonine O-3-phosphate <=> D-1-Aminopropan-2-ol O-phosphate. L-Threonine O-3-phosphate <=> D-1-Aminopropan-2-ol O-phosphate + CO2 (R06530, EC 4.1.1.81). Catalysed by threonine-phosphate decarboxylase: MSMAS_2626.
D-Glutamate <=> D-Glutamine. D-Glutamine + H2O <=> D-Glutamate + Ammonia (R01579, EC 3.5.1.2). Catalysed by phosphoribosylformylglycinamidine synthase subunit PurQ / glutaminase: MSMAS_1920.
5'-Methylthioadenosine <=> 5'-S-Methyl-5'-thioinosine. 5'-Methylthioadenosine + H2O <=> 5'-S-Methyl-5'-thioinosine + Ammonia (R09660, EC 3.5.4.31). Catalysed by 5-methylthioadenosine/S-adenosylhomocysteine deaminase: MSMAS_2416.
5'-S-Methyl-5'-thioinosine <=> S-Methyl-5-thio-D-ribose 1-phosphate. 5'-S-Methyl-5'-thioinosine + Orthophosphate <=> Hypoxanthine + S-Methyl-5-thio-D-ribose 1-phosphate (R09668, EC 2.4.2.44). Catalysed by 5'-methylthioinosine phosphorylase: MSMAS_2320.
2-Hydroxy-2,4-pentadienoate <=> 2-Hydroxy-6-oxonona-2,4-diene-1,9-dioate. 2-Hydroxy-2,4-pentadienoate + Succinate <=> 2-Hydroxy-6-oxonona-2,4-diene-1,9-dioate + H2O (R02603, EC 3.7.1.14). Catalysed by 2-hydroxy-6-oxonona-2,4-dienedioate hydrolase: MSMAS_0778.
D-Fructose 1,6-bisphosphate <=> 6-Deoxy-5-ketofructose 1-phosphate. Methylglyoxal + D-Fructose 1,6-bisphosphate <=> D-Glyceraldehyde 3-phosphate + 6-Deoxy-5-ketofructose 1-phosphate (R10049, EC 2.2.1.11). Catalysed by fructose-bisphosphate aldolase / 6-deoxy-5-ketofructose 1-phosphate synthase: MSMAS_0603.
6-Deoxy-5-ketofructose 1-phosphate <=> 2-Amino-3,7-dideoxy-D-threo-hept-6-ulosonic acid. L-Aspartate 4-semialdehyde + 6-Deoxy-5-ketofructose 1-phosphate <=> 2-Amino-3,7-dideoxy-D-threo-hept-6-ulosonic acid + Hydroxypyruvaldehyde phosphate (R08568, EC 2.2.1.10). Catalysed by fructose-bisphosphate aldolase / 2-amino-3,7-dideoxy-D-threo-hept-6-ulosonate synthase: MSMAS_0045, MSMAS_3044.
2-Amino-3,7-dideoxy-D-threo-hept-6-ulosonic acid <=> 3-Dehydroquinate. 2-Amino-3,7-dideoxy-D-threo-hept-6-ulosonic acid + H2O + NAD+ <=> 3-Dehydroquinate + Ammonia + NADH + H+ (R08569, EC 1.4.1.24). Catalysed by 3-dehydroquinate synthase II: MSMAS_0044.
Guanosine 3'-diphosphate 5'-triphosphate <=> Guanosine 3',5'-bis(diphosphate). Guanosine 3'-diphosphate 5'-triphosphate + H2O <=> Guanosine 3',5'-bis(diphosphate) + Orthophosphate (R03409, EC 3.6.1.11, 3.6.1.40). Catalysed by exopolyphosphatase / guanosine-5'-triphosphate,3'-diphosphate pyrophosphatase: MSMAS_3286.
GDP <=> GTP. GTP + Pyruvate <=> GDP + Phosphoenolpyruvate (R00430, EC 2.7.1.40). Catalysed by pyruvate kinase: MSMAS_0602.
GTP <=> 3',5'-Cyclic GMP. GTP <=> 3',5'-Cyclic GMP + Diphosphate (R00434, EC 4.6.1.1). Catalysed by adenylate cyclase, class 2: MSMAS_0437.
GMP <=> Guanosine. ATP + Guanosine <=> ADP + GMP (R01228, EC 2.7.1.73). Catalysed by nucleoside kinase: MSMAS_2341.
Xanthosine 5'-phosphate <=> Xanthosine. Xanthosine 5'-phosphate + H2O <=> Xanthosine + Orthophosphate (R02719, EC 3.1.3.5). Catalysed by 5'/3'-nucleotidase: MSMAS_3272.
dGTP <=> dGMP. dGTP + H2O <=> dGMP + Diphosphate (R01855, EC 3.6.1.-). Catalysed by XTP/dITP diphosphohydrolase: MSMAS_0706.
Deoxyguanosine <=> dGMP. dGMP + H2O <=> Deoxyguanosine + Orthophosphate (R01968, EC 3.1.3.5). Catalysed by 5'/3'-nucleotidase: MSMAS_3272.
GTP <=> 7,8-Dihydroneopterin 2',3'-cyclic phosphate. GTP + H2O <=> 7,8-Dihydroneopterin 2',3'-cyclic phosphate + Formate + Diphosphate (R10348, EC 3.5.4.39). Catalysed by GTP cyclohydrolase IV: MSMAS_0090.
GTP <=> dGTP. GTP + Formate <=> dGTP + CO2 + H2O (R11633, EC 1.1.98.6). Catalysed by ribonucleoside-triphosphate reductase (formate): MSMAS_3295.
Tetrahydrofolate <=> 10-Formyltetrahydrofolate. L-Methionyl-tRNA + 10-Formyltetrahydrofolate <=> Tetrahydrofolate + N-Formylmethionyl-tRNA (R03940, EC 2.1.2.9). Catalysed by methionyl-tRNA formyltransferase: MSMAS_2572.
Tetrahydrofolate <=> 5,10-Methenyltetrahydrofolate. 5'-Phosphoribosylglycinamide + 5,10-Methenyltetrahydrofolate + H2O <=> 5'-Phosphoribosyl-N-formylglycinamide + Tetrahydrofolate (R04326, EC 2.1.2.2). Catalysed by phosphoribosylglycinamide formyltransferase 1: MSMAS_0860.
